Lactobacillus rhamnosus strain BPL5 (Tjmoutinho/Lactobacillus): Peptidoglycan biosynthesis
Organism: Lacticaseibacillus rhamnosus
7 reactions and 5 genes.
The model file names no subsystems; reactions are grouped by the subsystem or pathway that their identifiers have in BiGG, VMH, KEGG or MetaCyc, so a group may be only a fragment of its pathway.

1. UDP-N-acetylmuramoyl-L-alanyl-D-glutamate:L-lysine gamma-ligase (ADP-forming), EC 6.3.2.7
   ATP + L-Lysine + UDP-N-acetylmuramoyl-L-alanyl-D-glutamate <=> ADP + Phosphate + H+ + UDP-N-acetylmuramoyl-L-alanyl-D-glutamyl-L-lysine  (cytosol)
   Genes: 47715_._130_._peg_._1543

2. Undecaprenyl-diphosphate phosphohydrolase, EC 3.6.1.27
   H2O + Bactoprenyl diphosphate => Phosphate + 2 H+ + Undecaprenylphosphate  (cytosol)
   Genes: 47715_._130_._peg_._1342

3. UDPMurAc(oyl-L-Ala-D-gamma-Glu-L-Lys-D-Ala-D-Ala):undecaprenyl-phosphate phospho-N-acetylmuramoyl-pentapeptide-transferase, EC 2.7.8.13
   Undecaprenylphosphate + UDPMurAc(oyl-L-Ala-D-gamma-Glu-L-Lys-D-Ala-D-Ala) <=> UMP + MurAc(oyl-L-Ala-D-gamma-Glu-L-Lys-D-Ala-D-Ala)-diphospho- undecaprenol  (cytosol)
   Genes: 47715_._130_._peg_._892

4. UDP-N-acetylmuramoyl-L-alanyl-gamma-D-glutamyl-meso-2,6-diaminopimeloyl-D-alanyl-D-alanine:undecaprenyl-phosphate phospho-N-acetylmuramoyl-pentapeptide-transferase, EC 2.7.8.13
   Undecaprenylphosphate + UDP-N-acetylmuramoyl-L-alanyl-D-glutamyl-6-carboxy-L-lysyl-D-alanyl- D-alanine <=> UMP + Undecaprenyl-diphospho-N-acetylmuramoyl-L-alanyl-D-glutamyl-meso-2-6-diaminopimeloyl-D-alanyl-D-alanine  (cytosol)
   Genes: 47715_._130_._peg_._892

5. UDP-N-acetyl-D-glucosamine:undecaprenyl-diphospho-N-acetylmuramoyl-L-alanyl-gamma-D-glutamyl-meso-2,6-diaminopimeloyl-D-alanyl-D-alanine 4-beta-N-acetylglucosaminlytransferase, EC 2.4.1.227
   UDP-N-acetylglucosamine + Undecaprenyl-diphospho-N-acetylmuramoyl-L-alanyl-D-glutamyl-meso-2-6-diaminopimeloyl-D-alanyl-D-alanine <=> UDP + Undecaprenyl-diphospho-N-acetylmuramoyl--N-acetylglucosamine-L-ala-D-glu-meso-2-6-diaminopimeloyl-D-ala-D-ala  (cytosol)
   Genes: 47715_._130_._peg_._890

6. UDP-N-acetyl-D-glucosamine:N-acetyl-alpha-D-muramyl(oyl-L-Ala-gamma-D-Glu-L-Lys-D-Ala-D-Ala)-diphosphoundecaprenol 4-beta-N-acetylglucosaminlytransferase, EC 2.4.1.227
   UDP-N-acetylglucosamine + MurAc(oyl-L-Ala-D-gamma-Glu-L-Lys-D-Ala-D-Ala)-diphospho- undecaprenol <=> UDP + Undecaprenyl-diphospho-N-acetylmuramoyl-(N-acetylglucosamine)-L-alanyl-gamma-D-glutamyl-L-lysyl-D-alanyl-D-alanine  (cytosol)
   Genes: 47715_._130_._peg_._890

7. Undecaprenyl-diphospho-N-acetylmuramoyl-(N-acetylglucosamine)-L-alanyl-gamma-D-glutamyl-L-lysyl-D-alanyl-D-alanine:ammonia ligase (ADP-forming), EC 6.3.5.-
   ATP + NH3 + Undecaprenyl-diphospho-N-acetylmuramoyl-(N-acetylglucosamine)-L-alanyl-gamma-D-glutamyl-L-lysyl-D-alanyl-D-alanine => ADP + Phosphate + H+ + Undecaprenyl-diphospho-N-acetylmuramoyl-(N-acetylglucosamine)-L-alanyl-D-isoglutaminyl-L-lysyl-D-alanyl-D-alanine  (cytosol)
   Genes: 47715_._130_._peg_._506